Purine metabolism - Acidovorax sp. DW039
KEGG pathway aciq00230
Organism: Acidovorax sp. DW039 (Prokaryotes > Bacteria > Betaproteobacteria > Acidovorax)
Derived from the reference map by orthology, which does not show that the pathway is active here.
Class: Metabolism > Nucleotide metabolism

De novo purine biosynthesis, PRPP + glutamine => IMP (module M00048, complete in this genome)
1) 5-Phospho-alpha-D-ribose 1-diphosphate + L-Glutamine => 5-Phosphoribosylamine. 5-Phosphoribosylamine + Diphosphate + L-Glutamate <=> L-Glutamine + 5-Phospho-alpha-D-ribose 1-diphosphate + H2O (R01072, EC 2.4.2.14). Catalysed by amidophosphoribosyltransferase: purF (ACDW_27880).
2) 5-Phosphoribosylamine => 5'-Phosphoribosylglycinamide. ATP + 5-Phosphoribosylamine + Glycine <=> ADP + Orthophosphate + 5'-Phosphoribosylglycinamide (R04144, EC 6.3.4.13). Catalysed by phosphoribosylamine---glycine ligase: ACDW_04150, purD (ACDW_21910).
3) 5'-Phosphoribosylglycinamide => 5'-Phosphoribosyl-N-formylglycinamide. 10-Formyltetrahydrofolate + 5'-Phosphoribosylglycinamide <=> Tetrahydrofolate + 5'-Phosphoribosyl-N-formylglycinamide (R04325, EC 2.1.2.2). Catalysed by phosphoribosylglycinamide formyltransferase 1: ACDW_14130. Alternatively: Formate + ATP + 5'-Phosphoribosylglycinamide <=> ADP + Orthophosphate + 5'-Phosphoribosyl-N-formylglycinamide (R06974, EC 6.3.1.21). Catalysed by phosphoribosylglycinamide formyltransferase 2: purT (ACDW_06280).
4) 5'-Phosphoribosyl-N-formylglycinamide => 2-(Formamido)-N1-(5'-phosphoribosyl)acetamidine. ATP + 5'-Phosphoribosyl-N-formylglycinamide + L-Glutamine + H2O <=> ADP + Orthophosphate + 2-(Formamido)-N1-(5'-phosphoribosyl)acetamidine + L-Glutamate (R04463, EC 6.3.5.3). Catalysed by phosphoribosylformylglycinamidine synthase: purL (ACDW_25480).
5) 2-(Formamido)-N1-(5'-phosphoribosyl)acetamidine => Aminoimidazole ribotide. ATP + 2-(Formamido)-N1-(5'-phosphoribosyl)acetamidine <=> ADP + Orthophosphate + Aminoimidazole ribotide (R04208, EC 6.3.3.1). Catalysed by phosphoribosylformylglycinamidine cyclo-ligase: ACDW_16550.
6) Aminoimidazole ribotide => 5-Carboxyamino-1-(5-phospho-D-ribosyl)imidazole. ATP + Aminoimidazole ribotide + HCO3- <=> ADP + Orthophosphate + 5-Carboxyamino-1-(5-phospho-D-ribosyl)imidazole (R07404, EC 6.3.4.18). Catalysed by 5-(carboxyamino)imidazole ribonucleotide synthase: ACDW_39680.
7) 5-Carboxyamino-1-(5-phospho-D-ribosyl)imidazole <=> 1-(5-Phospho-D-ribosyl)-5-amino-4-imidazolecarboxylate (R07405, EC 5.4.99.18). Catalysed by 5-(carboxyamino)imidazole ribonucleotide mutase: purE (ACDW_39670).
8) 1-(5-Phospho-D-ribosyl)-5-amino-4-imidazolecarboxylate <=> 1-(5'-Phosphoribosyl)-5-amino-4-(N-succinocarboxamide)-imidazole. ATP + 1-(5-Phospho-D-ribosyl)-5-amino-4-imidazolecarboxylate + L-Aspartate <=> ADP + Orthophosphate + 1-(5'-Phosphoribosyl)-5-amino-4-(N-succinocarboxamide)-imidazole (R04591, EC 6.3.2.6). Catalysed by phosphoribosylaminoimidazole-succinocarboxamide synthase: ACDW_39650.
9) 1-(5'-Phosphoribosyl)-5-amino-4-(N-succinocarboxamide)-imidazole <=> 1-(5'-Phosphoribosyl)-5-amino-4-imidazolecarboxamide. 1-(5'-Phosphoribosyl)-5-amino-4-(N-succinocarboxamide)-imidazole <=> Fumarate + 1-(5'-Phosphoribosyl)-5-amino-4-imidazolecarboxamide (R04559, EC 4.3.2.2). Catalysed by adenylosuccinate lyase: purB (ACDW_42220).
10) 1-(5'-Phosphoribosyl)-5-amino-4-imidazolecarboxamide => 1-(5'-Phosphoribosyl)-5-formamido-4-imidazolecarboxamide. 10-Formyltetrahydrofolate + 1-(5'-Phosphoribosyl)-5-amino-4-imidazolecarboxamide <=> Tetrahydrofolate + 1-(5'-Phosphoribosyl)-5-formamido-4-imidazolecarboxamide (R04560, EC 2.1.2.3). Catalysed by phosphoribosylaminoimidazolecarboxamide formyltransferase / IMP cyclohydrolase: purH (ACDW_34460).
11) 1-(5'-Phosphoribosyl)-5-formamido-4-imidazolecarboxamide <=> IMP. IMP + H2O <=> 1-(5'-Phosphoribosyl)-5-formamido-4-imidazolecarboxamide (R01127, EC 3.5.4.10). Catalysed by phosphoribosylaminoimidazolecarboxamide formyltransferase / IMP cyclohydrolase: purH.

Adenine ribonucleotide degradation, AMP => Urate (module M00958, complete in this genome)
1) AMP => IMP. Reaction R00181. No gene is listed for this step.
2) IMP => Inosine. IMP + H2O <=> Inosine + Orthophosphate (R01126, EC 3.1.3.5). Catalysed by 5'-nucleotidase: ACDW_10460, ACDW_30550; 5'/3'-nucleotidase: surE (ACDW_31160); 5'-nucleotidase / UDP-sugar diphosphatase: ACDW_08800.
3) From the substrate of step 1: AMP => Adenosine. AMP + H2O <=> Adenosine + Orthophosphate (R00183, EC 3.1.3.5). Catalysed by 5'-nucleotidase: ACDW_10460, ACDW_30550; 5'/3'-nucleotidase: surE; 5'-nucleotidase / UDP-sugar diphosphatase: ACDW_08800.
4) Adenosine => Inosine. Adenosine + H2O <=> Inosine + Ammonia (R01560, EC 3.5.4.4). Catalysed by purine-nucleoside/S-methyl-5'-thioadenosine phosphorylase / adenosine deaminase: ACDW_25330.
5) Inosine <=> Hypoxanthine. Inosine + Orthophosphate <=> Hypoxanthine + alpha-D-Ribose 1-phosphate (R01863, EC 2.4.2.1). Catalysed by purine-nucleoside/S-methyl-5'-thioadenosine phosphorylase / adenosine deaminase: ACDW_25330; purine/pyrimidine-nucleoside phosphorylase: ACDW_27940.
6) Hypoxanthine => Xanthine. Hypoxanthine + NAD+ + H2O <=> Xanthine + NADH + H+ (R01768, EC 1.17.1.4). Catalysed by xanthine dehydrogenase small subunit: xdhA (ACDW_15980); xanthine dehydrogenase large subunit: xdhB (ACDW_15970).
7) Xanthine => Urate. Xanthine + NAD+ + H2O <=> Urate + NADH + H+ (R02103, EC 1.17.1.4). Catalysed by xanthine dehydrogenase small subunit: xdhA; xanthine dehydrogenase large subunit: xdhB.

Guanine ribonucleotide biosynthesis, IMP => GDP,GTP (module M00050, complete in this genome)
1) IMP => Xanthosine 5'-phosphate. IMP + NAD+ + H2O <=> Xanthosine 5'-phosphate + NADH + H+ (R01130, EC 1.1.1.205). Catalysed by IMP dehydrogenase: guaB (ACDW_28850).
2) Xanthosine 5'-phosphate => GMP. ATP + Xanthosine 5'-phosphate + Ammonia <=> AMP + Diphosphate + GMP (R01230, EC 6.3.5.2). Catalysed by GMP synthase (glutamine-hydrolysing): ACDW_04590, guaA (ACDW_28820). Alternatively: ATP + Xanthosine 5'-phosphate + L-Glutamine + H2O <=> AMP + Diphosphate + GMP + L-Glutamate (R01231, EC 6.3.5.2). Catalysed by GMP synthase (glutamine-hydrolysing): ACDW_04590, guaA.
3) GMP <=> GDP. ATP + GMP <=> ADP + GDP (R00332, EC 2.7.4.8). Catalysed by guanylate kinase: gmk (ACDW_13280).
4) GDP <=> GTP. ATP + GDP <=> ADP + GTP (R00330, EC 2.7.4.6). Catalysed by nucleoside-diphosphate kinase: ndk (ACDW_31100).

Adenine ribonucleotide biosynthesis, IMP => ADP,ATP (module M00049, complete in this genome)
1) IMP => N6-(1,2-Dicarboxyethyl)-AMP. GTP + IMP + L-Aspartate <=> GDP + Orthophosphate + N6-(1,2-Dicarboxyethyl)-AMP (R01135, EC 6.3.4.4). Catalysed by adenylosuccinate synthase: ACDW_30960.
2) N6-(1,2-Dicarboxyethyl)-AMP => AMP. N6-(1,2-Dicarboxyethyl)-AMP <=> Fumarate + AMP (R01083, EC 4.3.2.2). Catalysed by adenylosuccinate lyase: purB.
3) AMP <=> ADP. ATP + AMP <=> 2 ADP (R00127, EC 2.7.4.3). Catalysed by adenylate kinase: adk (ACDW_22160).
4) ADP <=> ATP. ATP + NDP <=> ADP + Nucleoside triphosphate (R00331, EC 2.7.4.6). Catalysed by nucleoside-diphosphate kinase: ndk.

Deoxyribonucleotide biosynthesis, ADP/GDP/CDP/UDP => dATP/dGTP/dCTP/dUTP (module M00053, complete in this genome)
1) ADP => dADP. dADP + Thioredoxin disulfide + H2O <=> Thioredoxin + ADP (R02017, EC 1.17.4.1). Catalysed by ribonucleoside-diphosphate reductase alpha chain: ACDW_05580, ACDW_11290; ribonucleoside-diphosphate reductase beta chain: ACDW_11280.
2) dADP <=> dATP. ATP + dADP <=> ADP + dATP (R01137, EC 2.7.4.6). Catalysed by nucleoside-diphosphate kinase: ndk.
3) New starting compound: GDP => dGDP. dGDP + Thioredoxin disulfide + H2O <=> GDP + Thioredoxin (R02019, EC 1.17.4.1). Catalysed by ribonucleoside-diphosphate reductase alpha chain: ACDW_05580, ACDW_11290; ribonucleoside-diphosphate reductase beta chain: ACDW_11280.
4) dGDP <=> dGTP. ATP + dGDP <=> ADP + dGTP (R01857, EC 2.7.4.6). Catalysed by nucleoside-diphosphate kinase: ndk.
5) New starting compound: CDP => dCDP. dCDP + Thioredoxin disulfide + H2O <=> Thioredoxin + CDP (R02024, EC 1.17.4.1). Catalysed by ribonucleoside-diphosphate reductase alpha chain: ACDW_05580, ACDW_11290; ribonucleoside-diphosphate reductase beta chain: ACDW_11280.
6) dCDP => dCTP. ATP + dCDP <=> ADP + dCTP (R02326, EC 2.7.4.6). Catalysed by nucleoside-diphosphate kinase: ndk.
7) New starting compound: UDP => dUDP. dUDP + Thioredoxin disulfide + H2O <=> Thioredoxin + UDP (R02018, EC 1.17.4.1). Catalysed by ribonucleoside-diphosphate reductase alpha chain: ACDW_05580, ACDW_11290; ribonucleoside-diphosphate reductase beta chain: ACDW_11280.
8) dUDP => dUTP. ATP + dUDP <=> ADP + dUTP (R02331, EC 2.7.4.6). Catalysed by nucleoside-diphosphate kinase: ndk.

Guanine ribonucleotide degradation, GMP => Urate (module M00959, complete in this genome)
1) GMP => Guanosine. GMP + H2O <=> Guanosine + Orthophosphate (R01227, EC 3.1.3.5). Catalysed by 5'-nucleotidase: ACDW_10460, ACDW_30550; 5'/3'-nucleotidase: surE; 5'-nucleotidase / UDP-sugar diphosphatase: ACDW_08800.
2) Guanosine <=> Guanine. Guanosine + Orthophosphate <=> Guanine + alpha-D-Ribose 1-phosphate (R02147, EC 2.4.2.1). Catalysed by purine-nucleoside/S-methyl-5'-thioadenosine phosphorylase / adenosine deaminase: ACDW_25330; purine/pyrimidine-nucleoside phosphorylase: ACDW_27940.
3) Guanine => Xanthine. Guanine + H2O <=> Xanthine + Ammonia (R01676, EC 3.5.4.3). Catalysed by guanine deaminase: guaD (ACDW_16070).
4) Xanthine => Urate. Reaction R02103 (xdhA, xdhB), as in step 7 of module M00958.

Purine degradation, xanthine => urea (module M00546, partly present)
1) Xanthine => Urate. Reaction R02103 (xdhA, xdhB), as in step 7 of module M00958.
2) Urate => 5-Hydroxyisourate. Urate + NADH + H+ + Oxygen <=> 5-Hydroxyisourate + NAD+ + H2O (R09514, EC 1.14.13.113). Catalysed by FAD-dependent urate hydroxylase: ACDW_35690.
3) 5-Hydroxyisourate => 5-Hydroxy-2-oxo-4-ureido-2,5-dihydro-1H-imidazole-5-carboxylate. 5-Hydroxyisourate + H2O <=> 5-Hydroxy-2-oxo-4-ureido-2,5-dihydro-1H-imidazole-5-carboxylate (R06601, EC 3.5.2.17). Catalysed by 5-hydroxyisourate hydrolase: uraH (ACDW_15880).
4) 5-Hydroxy-2-oxo-4-ureido-2,5-dihydro-1H-imidazole-5-carboxylate => (S)-Allantoin. Reaction R06604. No gene is listed for this step.
5) (S)-Allantoin <=> Allantoate. (S)-Allantoin + H2O <=> Allantoate (R02425, EC 3.5.2.5). Catalysed by allantoinase: puuE (ACDW_15750).
6) Allantoate <=> Urea. Reaction R02422. No gene is listed for this step.

Further reactions
- D-Ribose 5-phosphate => 5-Phospho-alpha-D-ribose 1-diphosphate. ATP + D-Ribose 5-phosphate <=> AMP + 5-Phospho-alpha-D-ribose 1-diphosphate (R01049, EC 2.7.6.1). Catalysed by ribose-phosphate pyrophosphokinase: ACDW_13140.
- 1-(5'-Phosphoribosyl)-5-amino-4-imidazolecarboxamide <=> 5-Amino-4-imidazolecarboxyamide. 1-(5'-Phosphoribosyl)-5-amino-4-imidazolecarboxamide + Diphosphate <=> 5-Amino-4-imidazolecarboxyamide + 5-Phospho-alpha-D-ribose 1-diphosphate (R04378, EC 2.4.2.7). Catalysed by adenine phosphoribosyltransferase: ACDW_40920.
- AMP => Adenine. AMP + H2O <=> Adenine + D-Ribose 5-phosphate (R00182, EC 3.2.2.4). Catalysed by AMP nucleosidase: ACDW_06310.
- Adenine => Hypoxanthine. Adenine + H2O <=> Hypoxanthine + Ammonia (R01244, EC 3.5.4.2). Catalysed by adenine deaminase: ACDW_16040.
- dAMP <=> dADP. ATP + dAMP <=> ADP + dADP (R01547, EC 2.7.4.3). Catalysed by adenylate kinase: adk.
- dAMP <=> Deoxyadenosine. dAMP + H2O <=> Deoxyadenosine + Orthophosphate (R02088, EC 3.1.3.5). Catalysed by 5'-nucleotidase: ACDW_10460, ACDW_30550; 5'/3'-nucleotidase: surE; 5'-nucleotidase / UDP-sugar diphosphatase: ACDW_08800.
- AMP <=> Adenine. AMP + Diphosphate <=> Adenine + 5-Phospho-alpha-D-ribose 1-diphosphate (R00190, EC 2.4.2.7). Catalysed by adenine phosphoribosyltransferase: ACDW_40920.
- Adenosine <=> AMP. ATP + Adenosine <=> ADP + AMP (R00185, EC 2.7.1.20). Catalysed by adenosine kinase: ACDW_11260.
- Adenosine <=> Adenine. Adenosine + Orthophosphate <=> Adenine + alpha-D-Ribose 1-phosphate (R01561, EC 2.4.2.1). Catalysed by purine-nucleoside/S-methyl-5'-thioadenosine phosphorylase / adenosine deaminase: ACDW_25330; purine/pyrimidine-nucleoside phosphorylase: ACDW_27940.
- Xanthosine 5'-phosphate => Xanthosine. Xanthosine 5'-phosphate + H2O <=> Xanthosine + Orthophosphate (R02719, EC 3.1.3.5). Catalysed by 5'-nucleotidase: ACDW_10460, ACDW_30550; 5'/3'-nucleotidase: surE; 5'-nucleotidase / UDP-sugar diphosphatase: ACDW_08800.
- Xanthosine <=> Xanthine. Xanthosine + Orthophosphate <=> Xanthine + alpha-D-Ribose 1-phosphate (R02297, EC 2.4.2.1). Catalysed by purine/pyrimidine-nucleoside phosphorylase: ACDW_27940.
- (S)-Allantoin <=> (R)(-)-Allantoin (R03925, EC 5.1.99.3). Catalysed by allantoin racemase: ACDW_26230.
- Urea => HCO3- + Ammonia. Urea + 2 H2O <=> HCO3- + 2 Ammonia (R13420, EC 3.5.1.5). Catalysed by urease subunit alpha: ureC (ACDW_15150); urease subunit beta: ACDW_15160; urease subunit gamma: ACDW_15180.
- P1,P4-Bis(5'-adenosyl)tetraphosphate => ADP. P1,P4-Bis(5'-adenosyl)tetraphosphate + H2O <=> 2 ADP (R00125, EC 3.6.1.41). Catalysed by bis(5'-nucleosyl)-tetraphosphatase (symmetrical): ACDW_16230.
- ATP => 3',5'-Cyclic AMP. ATP <=> 3',5'-Cyclic AMP + Diphosphate (R00089, EC 4.6.1.1). Catalysed by adenylate cyclase: ACDW_15500, ACDW_25520, ACDW_42420, ACDW_42540.
- 3',5'-Cyclic AMP => AMP. 3',5'-Cyclic AMP + H2O <=> AMP (R00191, EC 3.1.4.53). Catalysed by 3',5'-cyclic-AMP phosphodiesterase: ACDW_13930.
- ATP => dATP. ATP + Formate <=> dATP + CO2 + H2O (R11634, EC 1.1.98.6). Catalysed by ribonucleoside-triphosphate reductase (formate): ACDW_02350.
- GMP => IMP. IMP + Ammonia + NADP+ <=> GMP + NADPH + H+ (R01134, EC 1.7.1.7). Catalysed by GMP reductase: ACDW_14560.
- dGTP => dGMP. dGTP + H2O <=> dGMP + Diphosphate (R01855, EC 3.6.1.-). Catalysed by XTP/dITP diphosphohydrolase: rdgB (ACDW_13330).
- dGMP <=> Deoxyguanosine. dGMP + H2O <=> Deoxyguanosine + Orthophosphate (R01968, EC 3.1.3.5). Catalysed by 5'-nucleotidase: ACDW_10460, ACDW_30550; 5'/3'-nucleotidase: surE; 5'-nucleotidase / UDP-sugar diphosphatase: ACDW_08800.
- dGMP <=> dGDP. ATP + dGMP <=> ADP + dGDP (R02090, EC 2.7.4.8). Catalysed by guanylate kinase: gmk.
- N6-Succino-2-amino-2'-deoxyadenylate => dZMP. N6-Succino-2-amino-2'-deoxyadenylate <=> dZMP + Fumarate (R12851, EC 4.3.2.2). Catalysed by adenylosuccinate lyase: purB.
- dZMP => dZDP. dZMP + ATP <=> dZDP + ADP (R12852, EC 2.7.4.8). Catalysed by guanylate kinase: gmk.
- dZDP => dZTP. dZDP + ATP <=> dZTP + ADP (R12853, EC 2.7.4.6). Catalysed by nucleoside-diphosphate kinase: ndk.
- dGTP => Deoxyguanosine. dGTP + H2O <=> Deoxyguanosine + Triphosphate (R01856, EC 3.1.5.1). Catalysed by dGTPase: ACDW_09430.
- GTP => Guanosine 3'-diphosphate 5'-triphosphate. ATP + GTP <=> AMP + Guanosine 3'-diphosphate 5'-triphosphate (R00429, EC 2.7.6.5). Catalysed by GTP pyrophosphokinase: ACDW_29790; GTP diphosphokinase / guanosine-3',5'-bis(diphosphate) 3'-diphosphatase: ACDW_13260.
- Guanosine 3'-diphosphate 5'-triphosphate <=> Guanosine 3',5'-bis(diphosphate). Guanosine 3'-diphosphate 5'-triphosphate + H2O <=> Guanosine 3',5'-bis(diphosphate) + Orthophosphate (R03409, EC 3.6.1.11, 3.6.1.40). Catalysed by exopolyphosphatase / guanosine-5'-triphosphate,3'-diphosphate pyrophosphatase: ACDW_30110.
- Guanosine 3',5'-bis(diphosphate) <=> GDP. Guanosine 3',5'-bis(diphosphate) + H2O <=> GDP + Diphosphate (R00336, EC 3.1.7.2). Catalysed by GTP diphosphokinase / guanosine-3',5'-bis(diphosphate) 3'-diphosphatase: ACDW_13260.
- GTP => 3',5'-Cyclic GMP. GTP <=> 3',5'-Cyclic GMP + Diphosphate (R00434, EC 4.6.1.1). Catalysed by adenylate cyclase: ACDW_15500, ACDW_25520, ACDW_42420, ACDW_42540.
- GTP => dGTP. GTP + Formate <=> dGTP + CO2 + H2O (R11633, EC 1.1.98.6). Catalysed by ribonucleoside-triphosphate reductase (formate): ACDW_02350.
- IDP <=> ITP. ATP + IDP <=> ADP + ITP (R00722, EC 2.7.4.6). Catalysed by nucleoside-diphosphate kinase: ndk.
- ITP => IMP. ITP + H2O <=> IMP + Diphosphate (R00720, EC 3.6.1.66). Catalysed by XTP/dITP diphosphohydrolase: rdgB.
- XTP => Xanthosine 5'-phosphate. XTP + H2O <=> Xanthosine 5'-phosphate + Diphosphate (R02720, EC 3.6.1.66). Catalysed by XTP/dITP diphosphohydrolase: rdgB.
- dIDP <=> dITP. ATP + dIDP <=> ADP + dITP (R03530, EC 2.7.4.6). Catalysed by nucleoside-diphosphate kinase: ndk.
- dITP => 2'-Deoxyinosine 5'-phosphate. dITP + H2O <=> 2'-Deoxyinosine 5'-phosphate + Diphosphate (R03531, EC 3.6.1.66). Catalysed by XTP/dITP diphosphohydrolase: rdgB.
- 2',3'-Cyclic AMP => 3'-AMP. 2',3'-Cyclic AMP + H2O <=> 3'-AMP (R03537, EC 3.1.4.16). Catalysed by 2',3'-cyclic-nucleotide 2'-phosphodiesterase / 3'-nucleotidase: ACDW_13360.
- 3'-AMP => Adenosine. 3'-AMP + H2O <=> Adenosine + Orthophosphate (R01562, EC 3.1.3.6). Catalysed by 2',3'-cyclic-nucleotide 2'-phosphodiesterase / 3'-nucleotidase: ACDW_13360; 5'/3'-nucleotidase: surE.
- 2',3'-Cyclic GMP => Guanosine 3'-phosphate. 2',3'-Cyclic GMP + H2O <=> Guanosine 3'-phosphate (R05135, EC 3.1.4.16). Catalysed by 2',3'-cyclic-nucleotide 2'-phosphodiesterase / 3'-nucleotidase: ACDW_13360.
- Guanosine 3'-phosphate => Guanosine. Guanosine 3'-phosphate + H2O <=> Guanosine + Orthophosphate (R02148, EC 3.1.3.6). Catalysed by 2',3'-cyclic-nucleotide 2'-phosphodiesterase / 3'-nucleotidase: ACDW_13360; 5'/3'-nucleotidase: surE.
- Sulfate => Adenylyl sulfate. ATP + Sulfate <=> Diphosphate + Adenylyl sulfate (R00529, EC 2.7.7.4). Catalysed by sulfate adenylyltransferase subunit 1: ACDW_23180; sulfate adenylyltransferase subunit 2: cysD (ACDW_23190).
- Adenylyl sulfate => 3'-Phosphoadenylyl sulfate. ATP + Adenylyl sulfate <=> ADP + 3'-Phosphoadenylyl sulfate (R00509, EC 2.7.1.25). Catalysed by adenylylsulfate kinase: cysC (ACDW_20490), cysC (ACDW_41540).

Modules complete in this genome
- De novo purine biosynthesis, PRPP + glutamine => IMP (M00048)
- Adenine ribonucleotide biosynthesis, IMP => ADP,ATP (M00049)
- Guanine ribonucleotide biosynthesis, IMP => GDP,GTP (M00050)
- Deoxyribonucleotide biosynthesis, ADP/GDP/CDP/UDP => dATP/dGTP/dCTP/dUTP (M00053)
- PRPP biosynthesis, ribose-5P => PRPP (M00005)
- Guanine ribonucleotide degradation, GMP => Urate (M00959)
- Adenine ribonucleotide degradation, AMP => Urate (M00958)
